One subsystem of ML_bin_26_pep (JianfengLiu1/Biohydrogen_GEMs_iMeta), a genome-scale metabolic model of an organism or community that the file does not name: 6 reactions and 3 genes.
The model file names no subsystems; reactions are grouped by the subsystem or pathway that their identifiers have in BiGG, VMH, KEGG or MetaCyc, so a group may be only a fragment of its pathway.

- ADP + ATP + 4 H+ => P1,P3-Bis(5-adenosyl) triphosphate + Diphosphate in the cytosol. AP3S, encoded by ML_bin_26_GM002204.
- H2O + P1,P3-Bis(5-adenosyl) triphosphate => ADP + AMP + 5 H+ in the cytosol. TPHAP, no gene assigned.
- ATP + Deoxyguanosine => ADP + DGMP + H+ in the cytosol. Deoxyguanosine kinase (EC 2.7.1.113, 2.7.1.145, 2.7.1.74), encoded by ML_bin_26_GM000287.
- ATP + GTP + 6 H+ => AMP + PppGpp in the cytosol. GDPDPKE, encoded by ML_bin_26_GM002024.
- H2O + PppGpp => GTP + 7 H+ + Diphosphate in the cytosol. PPGPPDPE, encoded by ML_bin_26_GM002024.
- 2-Deoxy-D-ribose 1-phosphate + 2 H+ <=> 2-deoxy-alpha-D-ribose 1-phosphate in the cytosol. R1PI, no gene assigned.

Subsystem: Purine metabolism